EMBL GEMs Prevotella multisaccharivorax DSM 17128: Alternate Carbon Metabolism
Organism: Prevotella multisaccharivorax DSM 17128
56 reactions and 52 genes.
The model file names no subsystems; reactions are grouped by the subsystem or pathway that their identifiers have in BiGG, VMH, KEGG or MetaCyc, so a group may be only a fragment of its pathway.

1. S-Propane-1,2-diol facilitated transport (12PPDt)
   (S)-Propane-1,2-diol [extracellular space] ⇌ (S)-Propane-1,2-diol [cytosol]

2. Arabinose-5-phosphate isomerase (A5PISO), EC 5.3.1.13
   D-Ribulose 5-phosphate ⇌ D-Arabinose 5-phosphate  (cytosol)
   Genes: WP_007574900.1

3. N-acetylmuramate 6-phosphate hydrolase (ACM6PH), EC 4.2.1.126
   N-acetylmuramate 6-phosphate + H2O → N-Acetyl-D-glucosamine 6-phosphate + D-Lactate  (cytosol)
   Genes: WP_007572942.1

4. N-Acetylneuraminate lyase (ACNML), EC 4.1.3.3
   N-Acetylneuraminate → N-Acetyl-D-mannosamine + Pyruvate  (cytosol)
   Genes: WP_007572784.1

5. L-fucose isomerase (ARABDI), EC 5.3.1.3
   D Arabinose ⇌ D-Ribulose  (cytosol)
   Genes: WP_007573076.1

6. L-arabinose isomerase (ARAI), EC 5.3.1.4
   L-Arabinose ⇌ L-Ribulose  (cytosol)
   Genes: WP_007575960.1

7. L-ribulokinase (L-ribulose) (RBK_L1), EC 2.7.1.16
   ATP + L-Ribulose → ADP + H+ + L-Ribulose 5-phosphate  (cytosol)
   Genes: WP_007575958.1

8. L-ribulose-phosphate 4-epimerase (RBP4E), EC 5.1.3.4
   L-Ribulose 5-phosphate ⇌ D-Xylulose 5-phosphate  (cytosol)
   Genes: WP_007575961.1

9. Deoxyribokinase (DRBK), EC 2.7.1.15
   ATP + Deoxyribose → 2-Deoxy-D-ribose 5-phosphate + ADP + H+  (cytosol)
   Genes: WP_007576043.1

10. Deoxyribose-phosphate aldolase (DRPA), EC 4.1.2.4
   2-Deoxy-D-ribose 5-phosphate → Acetaldehyde + Glyceraldehyde 3-phosphate  (cytosol)
   Genes: WP_007572929.1

11. Tagatose-bisphosphate aldolase (TGBPA), EC 4.1.2.40
   D-Tagatose 1,6-biphosphate ⇌ Dihydroxyacetone phosphate + Glyceraldehyde 3-phosphate  (cytosol)

12. Glycerol-3-phosphate dehydrogenase (NADP) (G3PD2), EC 1.1.1.94
   Glycerol 3-phosphate + NADP+ ⇌ Dihydroxyacetone phosphate + H+ + NADPH  (cytosol)
   Genes: WP_007575875.1

13. D(-)-tartrate dehydratase (DTARTD), EC 4.2.1.81
   D-tartrate → H2O + Oxaloacetate  (cytosol)
   Genes: WP_007576216.1

14. Beta-fructofuranosidase (FFSD), EC 3.2.1.26
   H2O + Sucrose 6-phosphate → D-Fructose + D-Glucose 6-phosphate  (cytosol)

15. Hexokinase (D-fructose:ATP) (HEX7), EC 2.7.1.4
   ATP + D-Fructose → ADP + D-Fructose 6-phosphate + H+  (cytosol)
   Genes: WP_007572887.1 or WP_007572955.1

16. Mannose-6-phosphate isomerase (MAN6PI), EC 5.3.1.8
   D-Mannose 6-phosphate ⇌ D-Fructose 6-phosphate  (cytosol)
   Genes: WP_007573577.1 or WP_007573918.1

17. Phosphoglucomutase (PGMT), EC 5.4.2.5
   D-Glucose 1-phosphate ⇌ D-Glucose 6-phosphate  (cytosol)
   Genes: WP_007575881.1

18. Alpha,alpha-trehalose-phosphate synthase (UDP-forming) (TRE6PS), EC 2.4.1.15
   D-Glucose 6-phosphate + UDPglucose → H+ + Alpha,alpha'-Trehalose 6-phosphate + UDP  (cytosol)

19. Trehalose-6-phosphate hydrolase (TRE6PH), EC 3.2.1.93
   H2O + Alpha,alpha'-Trehalose 6-phosphate → D-Glucose 6-phosphate + D-Glucose  (cytosol)
   Genes: WP_007573780.1 or WP_007575694.1

20. Glucosamine-6-phosphate deaminase (G6PDA), EC 3.5.99.6
   D-Glucosamine 6-phosphate + H2O → D-Fructose 6-phosphate + Ammonium  (cytosol)
   Genes: WP_007574319.1 or WP_007574321.1

21. Aldose-1-epimerase (GALM2pp), EC 5.1.3.3
   Beta D-Galactose → D-Galactose  (periplasm)
   Genes: WP_007575964.1

22. A-galactosidase (melibiose) (GALS3), EC 3.2.1.22
   H2O + Melibiose → D-Galactose + D-Glucose  (cytosol)
   Genes: WP_007572525.1

23. Galactokinase (GALKr), EC 2.7.1.6
   ATP + D-Galactose ⇌ ADP + Alpha-D-Galactose 1-phosphate + H+  (cytosol)
   Genes: WP_007575904.1

24. Galactitol-1-phosphate dehydrogenase (GLTPD), EC 1.1.1.251, 1.1.1.
   Galactitol 1-phosphate + NAD+ ⇌ H+ + NADH + D-Tagatose 6-phosphate  (cytosol)

25. Phosphofructokinase (PFK_2), EC 2.7.1.56
   ATP + D-Tagatose 6-phosphate → ADP + H+ + D-Tagatose 1,6-biphosphate  (cytosol)
   Genes: WP_007572332.1

26. Glycerol kinase (GLYK), EC 2.7.1.30
   ATP + Glycerol → ADP + Glycerol 3-phosphate + H+  (cytosol)
   Genes: WP_007573409.1

27. Hexokinase (D-mannose:ATP) (HEX4), EC 2.7.1.7
   ATP + D-Mannose → ADP + H+ + D-Mannose 6-phosphate  (cytosol)

28. Phosphomannomutase (PMANM), EC 5.4.2.8
   D-Mannose 1-phosphate ⇌ D-Mannose 6-phosphate  (cytosol)
   Genes: WP_007574035.1 or WP_007575998.1

29. Hydroxypyruvate reductase (NADH) (HPYRRx), EC 1.1.1.81
   H+ + Hydroxypyruvate + NADH → (R)-Glycerate + NAD+  (cytosol)
   Genes: WP_007573836.1 or WP_007574350.1 or WP_040558710.1

30. Ketoinositol reductase (INOSR)
   Myo-Inositol + NADP+ ⇌ H+ + NADPH + 2-Inosose  (cytosol)
   Genes: WP_007574033.1

31. B-galactosidase (LACZ), EC 3.2.1.23
   H2O + Lactose → D-Galactose + D-Glucose  (cytosol)
   Genes: WP_007572883.1 or WP_007572954.1 or WP_007575565.1

32. B-galactosidase (LACZpp), EC 3.2.1.23
   H2O + Lactose → D-Galactose + D-Glucose  (periplasm)
   Genes: WP_007572883.1

33. Maltodextrin glucosidase (maltoheptaose) (MLTG5), EC 3.2.1.20
   H2O + Maltoheptaose → D-Glucose + Maltohexaose  (cytosol)
   Genes: WP_007572525.1

34. Maltodextrin glucosidase (maltohexaose) (MLTG4), EC 3.2.1.20
   H2O + Maltohexaose → D-Glucose + Maltopentaose  (cytosol)
   Genes: WP_007572525.1

35. Maltodextrin glucosidase (maltopentaose) (MLTG3), EC 3.2.1.74
   H2O + Maltopentaose → D-Glucose + Maltotetraose  (cytosol)
   Genes: WP_007572525.1

36. Maltodextrin glucosidase (maltotetraose) (MLTG2)
   H2O + Maltotetraose → D-Glucose + Maltotriose  (cytosol)
   Genes: WP_007572525.1 or WP_007575241.1

37. Maltodextrin glucosidase (maltotriose) (MLTG1), EC 3.2.1.20
   H2O + Maltotriose → D-Glucose + Maltose  (cytosol)
   Genes: WP_007572525.1 or WP_007575241.1

38. Maltose trehalose isomerase (MTI), EC 5.4.99.16
   Trehalose ⇌ Maltose  (cytosol)
   Genes: WP_007572559.1 or WP_007575694.1

39. Methylmalonyl-CoA decarboxylase (MMCD), EC 4.1.1.9
   H+ + (S)-Methylmalonyl-CoA → CO2 + Propanoyl-CoA  (cytosol)

40. Pyruvate synthase (POR3b)
   2-Oxobutanoate + CoA + Ferredoxin (oxidized form 4:2) ⇌ CO2 + H+ + Propanoyl-CoA + Ferredoxin (reduced form 4:2)  (cytosol)
   Genes: WP_007572404.1 and WP_007572406.1 and WP_007572407.1 and WP_007572410.1

41. 3-methyl-2-oxobutanoate dehydrogenase (ferredoxin) (VOR2b)
   3-Methyl-2-oxobutanoate + CoA + Ferredoxin (oxidized form 4:2) ⇌ CO2 + H+ + Isobutyryl-CoA + Ferredoxin (reduced form 4:2)  (cytosol)
   Genes: WP_007572404.1 and WP_007572406.1 and WP_007572407.1 and WP_007572410.1

42. 3-methyl-2-oxopentanoate dehydrogenase (ferredoxin) (VOR3b)
   (S)-3-Methyl-2-oxopentanoate + CoA + Ferredoxin (oxidized form 4:2) ⇌ CO2 + H+ + 2-Methylbutanoyl-CoA + Ferredoxin (reduced form 4:2)  (cytosol)
   Genes: WP_007572404.1 and WP_007572406.1 and WP_007572407.1 and WP_007572410.1

43. Phosphate acetyltransferase (PTA2), EC 2.3.1.8
   Phosphate + Propanoyl-CoA → CoA + Propanoyl phosphate  (cytosol)
   Genes: WP_007573338.1

44. Propionate kinase (PPAKr), EC 2.7.2.15
   ADP + Propanoyl phosphate ⇌ ATP + Propionate (n-C3:0)  (cytosol)
   Genes: WP_007573337.1

45. Phosphoglycolate phosphatase (PGLYCP), EC 3.1.3.18
   2-Phosphoglycolate + H2O → Glycolate + Phosphate  (cytosol)
   Genes: WP_007573849.1 or WP_007573890.1

46. Ribokinase (RBK), EC 2.7.1.15
   ATP + D-Ribose → ADP + H+ + Alpha-D-Ribose 5-phosphate  (cytosol)
   Genes: WP_007576043.1

47. Alpha,alpha-trehalase (TREH), EC 3.2.1.28
   H2O + Trehalose → 2 D-Glucose  (cytosol)
   Genes: WP_007572577.1

48. Alpha,alpha-trehalase (periplasm) (TREHpp), EC 3.2.1.28
   H2O + Trehalose → 2 D-Glucose  (periplasm)
   Genes: WP_007572577.1 or WP_007575361.1

49. UDPglucose 4-epimerase (UDPG4E), EC 5.1.3.2
   UDPglucose ⇌ UDPgalactose  (cytosol)
   Genes: WP_007573156.1 or WP_007574268.1 or WP_007574503.1

50. UDPgalactose pyrophosphohydrolase (UDPGALPpp), EC 3.6.1.45
   H2O + UDPgalactose → Alpha-D-Galactose 1-phosphate + 2 H+ + UMP  (periplasm)
   Genes: WP_007572293.1

51. D-galactose 1-phosphatase (GAL1PPpp), EC 3.1.3.94
   Alpha-D-Galactose 1-phosphate + H2O → D-Galactose + Phosphate  (periplasm)
   Genes: WP_007573403.1

52. UDPglucose pyrophosphohydrolase (UDPGPpp), EC 3.6.1.9
   H2O + UDPglucose → D-Glucose 1-phosphate + 2 H+ + UMP  (periplasm)
   Genes: WP_007572293.1

53. Xylose isomerase (XYLI1), EC 5.3.1.5
   D-Xylose ⇌ D-Xylulose  (cytosol)

54. Xylulokinase (XYLK), EC 2.7.1.17
   ATP + D-Xylulose → ADP + H+ + D-Xylulose 5-phosphate  (cytosol)
   Genes: WP_007575497.1

55. L-xylulokinase (XYLK2), EC 2.7.1.53
   ATP + L-Xylulose → ADP + H+ + L-Xylulose 5-phosphate  (cytosol)

56. L-xylulose 5-phosphate 3-epimerase (X5PL3E), EC 5.1.3.22
   L-Xylulose 5-phosphate → L-Ribulose 5-phosphate  (cytosol)
   Genes: WP_007575961.1